SRR22360819_bin.20 (ParkinsonLab/Chicken_microbiome): pyruvate fermentation to isobutanol (engineered)
Organism: an organism or community that the file does not name
4 reactions and 1 gene.

- 2,3-Dihydroxy-isovalerate => H2O + 3-Methyl-2-oxobutanoate in the cytosol. 2,3-Dihydroxy-3-methylbutanoate hydro-lyase (EC 4.2.1.9), encoded by k141_88443_4241_2586.
- 2,3-Dihydroxy-3-methylvalerate => H2O + 3MOP in the cytosol. (R)-2,3-Dihydroxy-3-methylpentanoate hydro-lyase (EC 4.2.1.9), encoded by k141_88443_4241_2586.
- 2,3-Dihydroxy-3-methylvalerate => H2O + (R)-2-Oxo-3-methylpentanoate in the cytosol. dihydroxy-acid dehydratase (2,3-dihydroxy-3-methylpentanoate) (EC 4.2.1.9), encoded by k141_88443_4241_2586.
- (2R)-2,3-dihydroxy-3-methylbutanoate => H2O + 3-Methyl-2-oxobutanoate in the cytosol. (R)-2,3-Dihydroxy-3-methylbutanoate hydro-lyase (EC 4.2.1.9), encoded by k141_88443_4241_2586.